Path2Models BMID000000141500: Reactions with no subsystem (part 6 of 6)
Organism: Enterobacter cloacae (strain SCF1)
860 reactions and 709 genes.

- H2O + alpha-D-glucose <=> alpha-maltohexaose + alpha-D-glucose in the intracellular. MNXR61734_i (EC 3.2.1.1, 3.2.1.98), encoded by MetaCyc_GH9V_171_MONOMER or MetaCyc_GH9V_3482_MONOMER.
- H2O + alpha-D-glucose <=> alpha-maltopentaose + alpha-D-glucose in the intracellular. MNXR61869_i (EC 3.2.1.1), encoded by MetaCyc_GH9V_171_MONOMER or MetaCyc_GH9V_3482_MONOMER.
- ADP + alpha-D-glucose <=> ADP-D-glucose + alpha-D-glucose in the intracellular. MNXR61972_i (EC 2.4.1.21), encoded by MetaCyc_GH9V_313_MONOMER.
- H2O + alpha-maltotriose <=> beta-maltose + alpha-D-glucose in the intracellular. MNXR39720_i (EC 3.2.1.20), encoded by MetaCyc_GH9V_3482_MONOMER.
- a 1,3-α-D-glucan <=> a 1,3-α-D-glucan + alpha-D-glucose in the intracellular. MNXR19800_i (EC 3.2.1.84), encoded by MetaCyc_GH9V_3050_MONOMER.
- beta-D-galactose <=> alpha-D-galactose in the intracellular. MNXR8754_i (EC 5.1.3.3, 5.1.3.-), encoded by MetaCyc_GH9V_1239_MONOMER or MetaCyc_GH9V_1274_MONOMER or MetaCyc_GH9V_2665_MONOMER or MetaCyc_GH9V_3126_MONOMER.
- H(+) + alpha-D-galactose 1-phosphate(2-) + ADP <=> ATP + alpha-D-galactose in the intracellular. MNXR20373_i (EC 2.7.1.6), encoded by MetaCyc_GH9V_3125_MONOMER.
- H2O + 1-palmitoyl-2-linoleoyl-phosphatidylcholine <=> H(+) + palmitate + 2-18:2(9Z,12Z)-lysophosphatidylcholine in the intracellular. MNXR22144_i (EC 3.1.1.32), no gene assigned.
- 2 a biotinylated [BCCP monomer] <=> a biotinylated [BCCP dimer] in the intracellular. MNXR22800_i, no gene assigned.
- H(+) + AMP + Thiamine diphosphate <=> ATP + thiamine(1+) in the intracellular. MNXR57101_i (EC 2.7.6.2), no gene assigned.
- H(+) + thiamine(1+) monophosphate(2-) + ADP <=> ATP + thiamine(1+) in the intracellular. MNXR5103_i (EC 2.7.1.89), encoded by MetaCyc_GH9V_2737_MONOMER.
- H2O + thiamine(1+) monophosphate(2-) <=> thiamine(1+) + phosphate in the intracellular. MNXR5047_i (EC 3.1.3.2), encoded by MetaCyc_GH9V_2657_MONOMER or MetaCyc_GH9V_4196_MONOMER.
- adenine + 2'-(5''-triphosphoribosyl)-3'-dephospho-CoA <=> ATP + 3'-dephospho-CoA(2-) in the intracellular. ATP:3'-dephospho-CoA 5-triphosphoribosyltransferase (EC 2.7.8.25), encoded by MetaCyc_GH9V_803_MONOMER. KEGG R09675.
- a purine 2'-deoxyribonucleoside: + phosphate <=> purine nucleobase + 2-deoxy-alpha-D-ribose 1-phosphate(2-) in the intracellular. RXN-14029, encoded by MetaCyc_GH9V_3822_MONOMER.
- purine ribonucleoside + phosphate <=> alpha-D-ribose 1-phosphate(2-) + purine nucleobase in the intracellular. MNXR37237_i (EC 2.4.2.1), encoded by MetaCyc_GH9V_3822_MONOMER.
- 2 H2O + CTP(3-) <=> H(+) + 2 H(+) + CMP + 2 phosphate in the intracellular. MNXR9881_i (EC 3.6.1.5), no gene assigned.
- isocitrate(3-) <=> citrate in the intracellular. citrate hydroxymutase (EC 4.2.1.3), encoded by Entcl_2511 or Entcl_3608. KEGG R01324.
- (2S)-2-isopropylmalate(2-) <=> (2R,3S)-3-isopropylmalate(2-) in the intracellular. 3-isopropylmalate dehydratase (EC 4.2.1.33), encoded by Entcl_3652 or Entcl_3653 or MetaCyc_GH9V_3726_MONOMER or MetaCyc_GH9V_3727_MONOMER. KEGG R10170.
- 4 H(+) + phthalate(2-) + 2,2'-disulfonyl azobenzene + 3-[(4-amino-6-chloro-1,3,5-triazin-2-yl)amino]benzenesulfonate <=> Reactive Blue 5 + hydrogen peroxide in the intracellular. MNXR21736_i (EC 1.11.1.19), encoded by MetaCyc_GH9V_1355_MONOMER or MetaCyc_GH9V_2810_MONOMER.
- a tRNA pseudouridine38-40 <=> a tRNA uridine38-40 in the intracellular. MNXR48354_i (EC 5.4.99.12), encoded by MetaCyc_GH9V_541_MONOMER or MetaCyc_GH9V_973_MONOMER or MetaCyc_GH9V_1180_MONOMER or MetaCyc_GH9V_1442_MONOMER or MetaCyc_GH9V_2756_MONOMER.
- H2O + an N-acetyl-D-galactosalaminyl-[glycoprotein] <=> Polysaccharide + N-acetyl-beta-D-galactosamine in the intracellular. MNXR62415_i (EC 3.2.1.52), encoded by MetaCyc_GH9V_3986_MONOMER.
- a 3'-terminal unsaturated sugar + a 5'-phosphopolynucleotide <=> a DNA containing abasic site in the intracellular. MNXR20028_i (EC 4.2.99.18), encoded by MetaCyc_GH9V_3164_MONOMER or MetaCyc_GH9V_2246_MONOMER.
- an N-acetyl-β-D-hexosaminide + H2O <=> an N-acetyl-β-D-hexosamine + A in the intracellular. MNXR61712_i (EC 3.2.1.52), encoded by MetaCyc_GH9V_3986_MONOMER.
- A + alpha-L-rhamnopyranose <=> an α L-rhamnoside + H2O in the intracellular. MNXR61707_i (EC 3.2.1.40), encoded by MetaCyc_GH9V_631_MONOMER.
- a DNA containing a apyrimidinic site <=> a damaged DNA pyrimidine in the intracellular. MNXR24138_i (EC 4.2.99.18), encoded by MetaCyc_GH9V_3164_MONOMER or MetaCyc_GH9V_2246_MONOMER.
- S-methyl-5-thio-D-ribulose 1-phosphate(2-) <=> 1-methylthio-xylulose 5-phosphate: C6H11O7PS in the intracellular. RXN-14006, no gene assigned.
- H2O + N-substituted aminoacyl-tRNA <=> an N-substituted amino acid + polynucleotide in the intracellular. MNXR61873_i (EC 3.1.1.29), encoded by MetaCyc_GH9V_2083_MONOMER.
- Leu-tRNA(Leu) + protein polypeptide chain <=> L-leucyl-protein + polynucleotide in the intracellular. L-Leucyl-tRNA:protein leucyltransferase (EC 2.3.2.6), encoded by MetaCyc_GH9V_2956_MONOMER. KEGG R03813.
- H2O + Asn-tRNA(Asn) <=> 2 H(+) + L-asparagine zwitterion + tRNA(Asn) in the intracellular. MNXR62606_i (EC 3.1.1.29), encoded by MetaCyc_GH9V_2083_MONOMER.
- H2O + salicyl-6-hydroxy-2-cyclohexene-on-oyl <=> H(+) + salicyl alcohol + 6-hydroxy-2-cyclohexen-one-carboxylate in the intracellular. MNXR22021_i (EC 3.1.1.1), encoded by MetaCyc_GH9V_1323_MONOMER or MetaCyc_GH9V_2272_MONOMER or MetaCyc_GH9V_4052_MONOMER.
- H2O + benzyl-6-hydroxy-2-cyclohexene-on-oyl <=> H(+) + benzyl alcohol + 6-hydroxy-2-cyclohexen-one-carboxylate in the intracellular. MNXR22022_i (EC 3.1.1.1), encoded by MetaCyc_GH9V_1323_MONOMER or MetaCyc_GH9V_2272_MONOMER or MetaCyc_GH9V_4052_MONOMER.
- H(+) + N-acetyl-D-glucosamine 6-phosphate + ADP <=> N-acetyl-beta-D-glucosamine + ATP in the intracellular. MNXR20567_i (EC 2.7.1.59), encoded by MetaCyc_GH9V_2722_MONOMER.
- N-acetyl-beta-D-glucosamine + 1,6-anhydro-N-acetyl-beta-muramate <=> N-acetyl-β-D-glucosamine(anhydrous)-N-acetylmuramate + H2O in the intracellular. MNXR63890_i (EC 3.2.1.52), encoded by MetaCyc_GH9V_3986_MONOMER.
- GlcNAc-1,6-anhMurNAc-L-Ala-γ-D-Glu-DAP-D-Ala + H2O <=> N-acetyl-β-D-glucosamine(anhydrous)-N-acetylmuramate + L-alanyl-gamma-D-glutamyl-meso-diaminopimelate-D-alanine in the intracellular. MNXR24228_i (EC 3.5.1.28), encoded by MetaCyc_GH9V_2994_MONOMER or MetaCyc_GH9V_3692_MONOMER.
- H2O + L-alanyl-gamma-D-glutamyl-meso-diaminopimelate-D-alanine <=> L-alanyl-gamma-D-glutamyl-meso-diaminopimelate + D-alanine zwitterion in the intracellular. MNXR26737_i (EC 3.4.17.13), encoded by MetaCyc_GH9V_2046_MONOMER.
- D-alanine zwitterion + N-Acetyl-D-glucosaminyl-N-acetylmuramoyl-L-Ala-D-glutamyl-6-carboxy-L-lysine <=> N-Acetyl-D-glucosaminyl-N-acetylmuramoyl-L-Ala-D-glutamyl-6-carboxy-L-lysyl-D-alanine + H2O in the intracellular. MNXR19855_i (EC 3.4.17.13), encoded by MetaCyc_GH9V_2046_MONOMER.
- H(+) + a peptidoglycan with D,D cross-link (E. faecium) + 4 D-alanine zwitterion + Undecaprenyl diphosphate <=> 2 a peptidoglycan dimer (E. faeciums) + 3 H2O in the intracellular. MNXR62358_i (EC 3.4.16.4), encoded by MetaCyc_GH9V_522_MONOMER.
- H(+) + a peptidoglycan dimer (E. faeciums) + Undecaprenyl diphosphate <=> 2 N-acetylmuramoyl-L-alanyl-D-isoglutaminyl-N-(β-D-asparaginyl)-L-lysyl-D-alanyl-D-alanine-diphosphoundecaprenyl-N-acetylglucosamine in the intracellular. MNXR62357_i (EC 2.4.1.129), encoded by MetaCyc_GH9V_340_MONOMER or MetaCyc_GH9V_1258_MONOMER or MetaCyc_GH9V_1960_MONOMER or MetaCyc_GH9V_2014_MONOMER or MetaCyc_GH9V_3225_MONOMER or MetaCyc_GH9V_3659_MONOMER or MetaCyc_GH9V_3716_MONOMER.
- a peptidoglycan dimer (meso-diaminopimelate containing) + 2 H2O <=> a peptidoglycan with D,D cross-links (meso-diaminopimelate containing) + 2 D-alanine zwitterion + Undecaprenyl diphosphate in the intracellular. MNXR62348_i (EC 3.4.16.4), encoded by MetaCyc_GH9V_522_MONOMER.
- H(+) + a peptidoglycan with D,D cross-link (S. aureus) + 4 D-alanine zwitterion + Undecaprenyl diphosphate <=> 2 a peptidoglycan dimer (S. aureus) + 3 H2O in the intracellular. MNXR62278_i (EC 3.4.16.4), encoded by MetaCyc_GH9V_522_MONOMER.
- H(+) + a peptidoglycan dimer (S. aureus) + Undecaprenyl diphosphate <=> 2 undecaprenyldiphospho-N-acetyl-(N-acetylglucosaminyl)muramoyl-L-alanyl-D-isoglutaminyl-(glycyl)5-L-lysyl-D-alanyl-D-alanine in the intracellular. MNXR62347_i (EC 2.4.1.129), encoded by MetaCyc_GH9V_340_MONOMER or MetaCyc_GH9V_1258_MONOMER or MetaCyc_GH9V_1960_MONOMER or MetaCyc_GH9V_2014_MONOMER or MetaCyc_GH9V_3225_MONOMER or MetaCyc_GH9V_3659_MONOMER or MetaCyc_GH9V_3716_MONOMER.
- D-alanine zwitterion + a N-acetylglucosamine--N-acetylmuramyl-(tetrapeptide) pyrophosphoryl-undecaprenol <=> a lipid II + H2O in the intracellular. MNXR19851_i (EC 3.4.16.4), encoded by MetaCyc_GH9V_522_MONOMER.
- 4 H2O + 2 a peptidoglycan dimer (mycobacteria) <=> H(+) + a peptidoglycan with D,D cross-links (mycobacteria) + 4 D-alanine zwitterion + ω, mono-trans,octa-cis-decaprenyl diphosphate in the intracellular. MNXR21182_i, encoded by MetaCyc_GH9V_3659_MONOMER.
- H(+) + ω, mono-trans,octa-cis-decaprenyl diphosphate + a peptidoglycan dimer (mycobacteria) <=> 2 N-acetylglucosamine--N-acetylmuramyl-(pentapeptide) pyrophosphoryl-decaprenol in the intracellular. MNXR21372_i (EC 2.4.1.-), encoded by MetaCyc_GH9V_3659_MONOMER.
- 4 H2O + 2 a peptidoglycan dimer (mycobacteria) <=> H(+) + a peptidoglycan with L,D cross-links (mycobacteria) + 4 D-alanine zwitterion + ω, mono-trans,octa-cis-decaprenyl diphosphate in the intracellular. MNXR21181_i, no gene assigned.
- undecaprenyldiphosphonato-N-acetyl-(N-acetylglucosaminyl)muramoyl-L-alanyl-gamma-D-glutamyl-L-lysyl-D-alanyl-D-alanine + peptidoglycan <=> peptidoglycan + Undecaprenyl diphosphate in the intracellular. MNXR61525_i (EC 2.4.1.129), encoded by MetaCyc_GH9V_340_MONOMER or MetaCyc_GH9V_1258_MONOMER or MetaCyc_GH9V_1960_MONOMER or MetaCyc_GH9V_2014_MONOMER or MetaCyc_GH9V_3225_MONOMER or MetaCyc_GH9V_3659_MONOMER or MetaCyc_GH9V_3716_MONOMER.
- H(+) + a peptidoglycan dimer (meso-diaminopimelate containing) + Undecaprenyl diphosphate <=> 2 N-acetylmuramoyl-L-alanyl-D-glutamyl-meso-2,6-diaminopimelyl-D-alanyl-D-alanine-diphosphoundecaprenyl-N-acetylglucosamine in the intracellular. MNXR63920_i (EC 2.4.1.129), encoded by MetaCyc_GH9V_497_MONOMER or MetaCyc_GH9V_340_MONOMER or MetaCyc_GH9V_1258_MONOMER or MetaCyc_GH9V_1960_MONOMER or MetaCyc_GH9V_2014_MONOMER or MetaCyc_GH9V_3225_MONOMER or MetaCyc_GH9V_3659_MONOMER or MetaCyc_GH9V_3716_MONOMER.
- H(+) + a peptidoglycan dimer (tetrapeptide) + Undecaprenyl diphosphate <=> 2 N-acetylmuramoyl-L-alanyl-D-isoglutaminyl-N-(β-D-asparaginyl)-L-lysyl-D-alanine-diphosphoundecaprenyl-N-acetylglucosamine in the intracellular. MNXR62355_i (EC 2.4.1.129), encoded by MetaCyc_GH9V_340_MONOMER or MetaCyc_GH9V_1258_MONOMER or MetaCyc_GH9V_1960_MONOMER or MetaCyc_GH9V_2014_MONOMER or MetaCyc_GH9V_3225_MONOMER or MetaCyc_GH9V_3659_MONOMER or MetaCyc_GH9V_3716_MONOMER.
- H2O + adenosine 3',5'-bisphosphate <=> AMP + phosphate in the intracellular. Adenosine 3',5'-bisphosphate 3'-phosphohydrolase (EC 3.1.3.7), encoded by MetaCyc_GH9V_4028_MONOMER. KEGG R00188.
- H(+) + serine zwitterion + phosphate <=> H(+) + O-phosphonatooxyserine(2-) + H2O in the intracellular. MNXR56429_i (EC 3.1.3.3), encoded by MetaCyc_GH9V_3819_MONOMER.
- a peptidoglycan polymer <=> a peptidoglycan polymer with GlcNAc end + a peptidoglycan polymer with 1,6-anhydromuropeptide end in the intracellular. MNXR24217_i (EC 3.2.1.-), encoded by MetaCyc_GH9V_1044_MONOMER.
- H2O + adenosylcobalamin 5'-phosphate <=> adenosylcobalamin + phosphate in the intracellular. MNXR9339_i (EC 3.1.3.73), encoded by MetaCyc_GH9V_1820_MONOMER.
- H2O + 1D-myo-inositol 6-phosphate(2-) <=> myo-inositol + phosphate in the intracellular. MNXR58022_i (EC 3.1.3.25), encoded by MetaCyc_GH9V_4011_MONOMER.
- myo-inositol + phosphate <=> 1D-myo-inositol (5)-monophosphate + H2O in the intracellular. MNXR62244_i (EC 3.1.3.25), encoded by MetaCyc_GH9V_4011_MONOMER.
- H2O + myo-inositol monophosphate <=> myo-inositol + phosphate in the intracellular. MNXR37344_i (EC 3.1.3.25), encoded by MetaCyc_GH9V_4011_MONOMER.
- H2O + 1D-myo-inositol (2) monophosphate <=> myo-inositol + phosphate in the intracellular. MNXR63326_i, no gene assigned.
- DNA combined with exogenous DNA to form a recombinational junction <=> resolution of recombinational junction formation of two intact strands in the intracellular. MNXR19655_i (EC 3.1.22.4), encoded by MetaCyc_GH9V_820_MONOMER or MetaCyc_GH9V_1972_MONOMER.
- H(+) + UDP-N-acetylmuramoyl-L-alanyl-D-gamma-glutamyl-meso-2,6-diaminoheptanedioate(4-) + ADP + phosphate <=> ATP + UDP-N-acetyl-alpha-D-muramate + L-Ala-D-Glu-meso-A2pm in the intracellular. MNXR56026_i (EC 6.3.2.-), encoded by MetaCyc_GH9V_4010_MONOMER.
- (6R)-5,10-methenyltetrahydrofolate + ADP + phosphate <=> (6S)-5-formyltetrahydrofolate(2-) + ATP in the intracellular. MNXR2316_i (EC 6.3.3.2), encoded by MetaCyc_GH9V_854_MONOMER.
- AMP + a [lipoyl-carrier protein] N6-lipoyl-L-lysine <=> lipoyl-AMP(1-) + lipoylprotein in the intracellular. MNXR63595_i (EC 2.7.7.63), encoded by MetaCyc_GH9V_3821_MONOMER.
- H(+) + ADP + a protein-L-tyrosine phosphate <=> ATP + a [protein]-L-tyrosine in the intracellular. MNXR19561_i (EC 2.7.10.1, 2.7.10.2), encoded by MetaCyc_GH9V_1666_MONOMER.
- H2O + a protein-L-tyrosine phosphate <=> a [protein]-L-tyrosine + phosphate in the intracellular. MNXR20666_i (EC 3.1.3.48), encoded by MetaCyc_GH9V_1665_MONOMER.
- a cis-2-enoyl-CoA + H2O <=> a (3R)-3-hydroxyacyl-CoA in the intracellular. MNXR22956_i (EC 4.2.1.17), encoded by MetaCyc_GH9V_848_MONOMER or MetaCyc_GH9V_2466_MONOMER or MetaCyc_GH9V_2527_MONOMER.
- H2O + a trans-2-enoyl-CoA <=> a (3R)-3-hydroxyacyl-CoA in the intracellular. MNXR22911_i (EC 4.2.1.119), encoded by MetaCyc_GH9V_848_MONOMER or MetaCyc_GH9V_2466_MONOMER or MetaCyc_GH9V_2527_MONOMER.
- a cis-Δ3-decenoyl-[acp] <=> a trans-Δ2-decenoyl-[acp] in the intracellular. MNXR20037_i (EC 5.3.3.14), no gene assigned.
- (S)-4,5-dihydroxypentane-2,3-dione <=> (2R,4S)-2-methyl-2,4-dihydroxydihydrofuran-3-one in the intracellular. MNXR62124_i, no gene assigned.
- H2O + (2R,4S)-2-methyl-2,4-dihydroxydihydrofuran-3-one <=> (2R,4S)-2-methyltetrahydrofuran-2,3,3,4-tetrol in the intracellular. MNXR62125_i, no gene assigned.
- an AP(apurinic or apyrimidinic) site created by glycosylic bond cleavage <=> AP site removed from DNA in the intracellular. MNXR19648_i (EC 3.1.21.2), encoded by MetaCyc_GH9V_1578_MONOMER.
- H(+) + L-xylulose 5-phosphate(2-) + ADP <=> L(or D)-ribulose + ATP in the intracellular. MNXR62122_i (EC 2.7.1.16), encoded by MetaCyc_GH9V_3736_MONOMER.
- H(+) + ADP + L-ribulose 5-phosphate(2-) <=> ATP + L-ribulose in the intracellular. MNXR5448_i (EC 2.7.1.16), no gene assigned.
- L-ribulose <=> L-arabinopyranose in the intracellular. MNXR5440_i (EC 5.3.1.4), encoded by MetaCyc_GH9V_3737_MONOMER.
- sedoheptulose 7-phosphate(2-) <=> D-glycero-D-manno-heptose 7-phosphate in the intracellular. D-glycero-beta-D-manno-heptose-7-phosphate aldose-ketose-isomerase (EC 5.3.1.28), encoded by MetaCyc_GH9V_3559_MONOMER. KEGG R09768.
- H(+) + D-glycero-beta-D-manno-heptose 1,7-bisphosphate + ADP <=> D-glycero-D-manno-heptose 7-phosphate + ATP in the intracellular. MNXR58824_i (EC 2.7.1.167), encoded by MetaCyc_GH9V_719_MONOMER.
- a (R)-3-hydroxycerotoyl-[acp] <=> a trans-hexacos-2-enoyl-[acp] + H2O in the intracellular. MNXR20822_i (EC 2.3.1.-), no gene assigned.
- H(+) + 3D-3,5/4-trihydroxycyclohexane-1,2-dione + H2O <=> 2D-2,3,5/4,6-pentahydroxycyclohexanone in the intracellular. MNXR56795_i (EC 4.2.1.44), encoded by MetaCyc_GH9V_1293_MONOMER.
- ATP + double-stranded DNA <=> a negatively supercoiled DNA + ADP + phosphate in the intracellular. MNXR61838_i (EC 5.99.1.3), encoded by MetaCyc_GH9V_4_MONOMER or MetaCyc_GH9V_734_MONOMER or MetaCyc_GH9V_745_MONOMER or MetaCyc_GH9V_1522_MONOMER.
- a negatively supercoiled DNA <=> a relaxed DNA in the intracellular. MNXR20040_i (EC 5.99.1.2), encoded by MetaCyc_GH9V_2655_MONOMER or MetaCyc_GH9V_2564_MONOMER.
- single-stranded DNA <=> a short RNA Segment in the intracellular. MNXR63873_i (EC 2.7.7.-), encoded by MetaCyc_GH9V_709_MONOMER.
- D-arabinose 5-phosphate <=> D-ribulose 5-phosphate(2-) in the intracellular. D-arabinose-5-phosphate aldose-ketose-isomerase (EC 5.3.1.13), encoded by MetaCyc_GH9V_507_MONOMER or MetaCyc_GH9V_1037_MONOMER. KEGG R01530.
- H(+) + D-ribulose 5-phosphate(2-) + ADP <=> ATP + D-ribulose in the intracellular. MNXR4586_i (EC 2.7.1.16, 2.7.1.47), no gene assigned.
- starch + H2O <=> a large-branched glucan in the intracellular. MNXR22478_i (EC 3.2.1.1), encoded by MetaCyc_GH9V_171_MONOMER or MetaCyc_GH9V_3482_MONOMER.
- a (R)-3-hydroxylignoceroyl-[acp] <=> a trans-tetracos-2-enoyl-[acp] + H2O in the intracellular. MNXR24544_i (EC 2.3.1.-), no gene assigned.
- a (R)-3-hydroxyarachidoyl-[acp] <=> a trans-eicos-2-enoyl-[acp] + H2O in the intracellular. MNXR24494_i (EC 2.3.1.-), no gene assigned.
- 3-trans,5-cis-tetradecadienoyl-CoA <=> 2-trans,5-cis-tetradecadienoyl-CoA in the intracellular. MNXR63919_i, no gene assigned.
- H2O + 2-trans,5-cis-tetradecadienoyl-CoA <=> 3-hydroxy-5-cis-tetradecenoyl-CoA in the intracellular. MNXR24269_i, encoded by MetaCyc_GH9V_848_MONOMER or MetaCyc_GH9V_2466_MONOMER or MetaCyc_GH9V_2527_MONOMER.
- CMP + H2O <=> cytidine + phosphate in the intracellular. RXN-14026, encoded by MetaCyc_GH9V_3376_MONOMER or MetaCyc_GH9V_1473_MONOMER.
- H(+) + D-xylulose 5-phosphate(2-) + ADP <=> ATP + D-xylulose in the intracellular. MNXR5372_i (EC 2.7.1.17), encoded by MetaCyc_GH9V_179_MONOMER.
- aldehydo-D-xylose <=> D-xylulose in the intracellular. MNXR32942_i (EC 5.3.1.5), encoded by MetaCyc_GH9V_178_MONOMER.
- H2O + a glycopeptide-D-mannosyl-N4-(N-acetyl-D-glucosaminyl)2-asparagine <=> a glycopeptide-D-mannosyl-N4-N-acetyl-D-glucosamine + N-acetyl-D-glucosamine-asparagine in the intracellular. MNXR61732_i (EC 3.2.1.96), encoded by MetaCyc_GH9V_172_MONOMER.
- amino-parathion: C10H16NO3PS + H2O <=> H(+) + diethylthiophosphate + 4-aminophenol in the intracellular. AMINOPARATHION-PHOSPHATASE-RXN, encoded by MetaCyc_GH9V_357_MONOMER.
- H2O + aryl dialkyl phosphate <=> phenol + dialkyl phosphate in the intracellular. R03979 (EC 3.1.8.1), encoded by MetaCyc_GH9V_357_MONOMER. KEGG R03979.
- H(+) + phenol + sulfate <=> aryl sulfate + H2O in the intracellular. aryl-sulfate sulfohydrolase (EC 3.1.6.1), encoded by MetaCyc_GH9V_18_MONOMER or MetaCyc_GH9V_199_MONOMER or MetaCyc_GH9V_984_MONOMER or MetaCyc_GH9V_1551_MONOMER or MetaCyc_GH9V_2489_MONOMER or MetaCyc_GH9V_3060_MONOMER or MetaCyc_GH9V_3094_MONOMER. KEGG R01243.
- N-acyl-D-glucosamine 6-phosphate <=> an N-acyl-D-mannosamine 6-phosphate in the intracellular. MNXR36979_i (EC 5.1.3.9), encoded by MetaCyc_GH9V_957_MONOMER.
- H2O + phosphatidylglycerophosphate (1-octadecenoyl(9Z), 2-palmitoyl) <=> phosphate + 1-18:1-2-16:0-phosphatidylglycerol in the intracellular. MNXR62919_i (EC 3.1.3.27), no gene assigned.
- H2O + parathion-methyl <=> 2 H(+) + dimethylthiophosphate + 4-nitrophenolate in the intracellular. MNXR23433_i (EC 3.1.8.1), encoded by MetaCyc_GH9V_357_MONOMER.
- H(+) + guanosine 3',5'-bis(diphosphate) + AMP <=> ATP + GDP(2-) in the intracellular. MNXR55552_i (EC 2.7.6.5), encoded by MetaCyc_GH9V_950_MONOMER.
- H2O + dGDP + an oxidized NrdH glutaredoxin-like protein <=> GDP(2-) + a reduced NrdH glutaredoxin-like protein in the intracellular. MNXR63988_i (EC 1.17.4.-), no gene assigned.
- CDP + an oxidized NrdH glutaredoxin-like protein <=> H2O + dCDP + a reduced NrdH glutaredoxin-like protein in the intracellular. MNXR62119_i (EC 1.17.4.-), no gene assigned.
- UDP + a reduced NrdH glutaredoxin-like protein <=> H2O + dUDP + an oxidized NrdH glutaredoxin-like protein in the intracellular. MNXR63986_i (EC 1.17.4.-), no gene assigned.
- H2O + dADP + an oxidized NrdH glutaredoxin-like protein <=> ADP + a reduced NrdH glutaredoxin-like protein in the intracellular. MNXR63987_i (EC 1.17.4.-), no gene assigned.
- a 3' half-tRNA molecule with a hydroxyl on its 5' end <=> a ligated tRNA in the intracellular. MNXR24190_i (EC 6.5.1.-), encoded by MetaCyc_GH9V_3661_MONOMER.
- 6 H(+) + 5-hydroxy-6-methylpyridine-3,4-dicarboxylate <=> 5-formyl-3-hydroxy-2-methylpyidine-4-carboxylate + H2O in the intracellular. MNXR23441_i, no gene assigned.
- H(+) + 4-pyridoxate <=> 5-formyl-3-hydroxy-2-methylpyidine-4-carboxylate in the intracellular. MNXR23442_i, no gene assigned.
- double-stranded DNA <=> a 5'-phosphooligonucleotide in the intracellular. MNXR63859_i (EC 3.1.11.5), encoded by MetaCyc_GH9V_924_MONOMER or MetaCyc_GH9V_926_MONOMER or MetaCyc_GH9V_927_MONOMER.
- double-stranded DNA <=> a 5' phosphodinucleotide + a 5'-phosphooligonucleotide in the intracellular. MNXR61645_i (EC 3.1.21.1), encoded by MetaCyc_GH9V_824_MONOMER.
- H(+) + H2O + guanidine + (S)-1-pyrroline-5-carboxylate <=> H(+) + N(omega)-hydroxyarginine in the intracellular. MNXR9565_i (EC 1.14.11.34), no gene assigned.
- H2O + 3-trans,5-cis-tetradecadienoyl-CoA <=> H(+) + CoA + 3-trans,5-cis-tetradecadienoate in the intracellular. MNXR63918_i (EC 3.1.2.-), encoded by MetaCyc_GH9V_3418_MONOMER.
- H(+) + H2O + N-methylmyosmine <=> H(+) + pseudooxynicotine in the intracellular. MNXR62778_i, no gene assigned.
- beta-lactam + H2O <=> a substituted β-amino acid in the intracellular. beta-Lactamhydrolase (EC 3.5.2.6), encoded by MetaCyc_GH9V_226_MONOMER or MetaCyc_GH9V_2650_MONOMER or MetaCyc_GH9V_3505_MONOMER or MetaCyc_GH9V_1717_MONOMER or MetaCyc_GH9V_3028_MONOMER or MetaCyc_GH9V_3032_MONOMER or MetaCyc_GH9V_3228_MONOMER. KEGG R03743.
- glycolaldehyde + 2-amino-6-(hydroxymethyl)-7,8-dihydropteridin-4-ol <=> 7,8-dihydromonapterin in the intracellular. MNXR62226_i (EC 4.1.2.25), encoded by MetaCyc_GH9V_1456_MONOMER or MetaCyc_GH9V_713_MONOMER.
- cyclobutadipyrimidine <=> DNA-Adjacent-Pyrimidines in the intracellular. MNXR61929_i (EC 4.1.99.3), encoded by MetaCyc_GH9V_3173_MONOMER.
- D-galacturonate <=> D-tagaturonate in the intracellular. MNXR2850_i (EC 5.3.1.12), encoded by MetaCyc_GH9V_615_MONOMER.
- H2O + chitin <=> chitodextrin in the intracellular. MNXR61689_i (EC 3.2.1.14), encoded by MetaCyc_GH9V_2976_MONOMER.
- H2O + chitodextrin <=> beta-D-GlcpNAc-(1->4)-beta-D-GlcpNAc-(1->4)-beta-D-GlcpNAc in the intracellular. MNXR62644_i (EC 3.2.1.14), encoded by MetaCyc_GH9V_2976_MONOMER.
- H2O + beta-D-GlcpNAc-(1->4)-beta-D-GlcpNAc-(1->4)-beta-D-GlcpNAc <=> N-acetyl-D-glucosamine + N,N'-diacetylchitobiose in the intracellular. MNXR62645_i (EC 3.2.1.52), encoded by MetaCyc_GH9V_3986_MONOMER.
- H2O + chitodextrin <=> N,N'-diacetylchitobiose in the intracellular. MNXR62643_i (EC 3.2.1.14), encoded by MetaCyc_GH9V_2976_MONOMER.
- H(+) + a kanamycin-3-phosphate + ADP <=> kanamycins + ATP in the intracellular. MNXR20475_i (EC 2.7.1.95), encoded by MetaCyc_GH9V_2612_MONOMER or MetaCyc_GH9V_4499_MONOMER.
- a protein with oxidized disulfide bonds <=> a protein with reduced sulfide groups in the intracellular. MNXR20312_i, encoded by MetaCyc_GH9V_659_MONOMER or MetaCyc_GH9V_1015_MONOMER or MetaCyc_GH9V_4498_MONOMER.
- H(+) + GMP(3-) + adenosylcobalamin 5'-phosphate <=> adenosylcobinamide-GDP + alpha-ribazole 5'-phosphate(2-) in the intracellular. MNXR11325_i (EC 2.7.8.26), encoded by MetaCyc_GH9V_1819_MONOMER.
- cleaved type-1 transmembrane domains <=> type-1 transmembrane domains in the intracellular. MNXR19869_i (EC 3.4.21.105), encoded by MetaCyc_GH9V_317_MONOMER.
- beta-L-rhamnopyranose <=> alpha-L-rhamnopyranose in the intracellular. MNXR24256_i (EC 5.1.3.-, 5.1.3.n3), encoded by MetaCyc_GH9V_4466_MONOMER.
- a phosphorylated isocitrate dehydrogenase + ADP <=> an isocitrate dehydrogenase + ATP in the intracellular. MNXR20632_i (EC 2.7.11.5), encoded by MetaCyc_GH9V_4230_MONOMER.
- 3-methyladenine + a DNA containing a purinic site <=> a DNA with alkylated adenine + H2O in the intracellular. MNXR24216_i (EC 3.2.2.20), encoded by MetaCyc_GH9V_196_MONOMER.
- (S)-4,5-dihydroxypentane-2,3-dione <=> (2S,4S)-2-methyl-2,4-dihydroxydihydrofuran-3-one in the intracellular. MNXR20792_i, no gene assigned.
- H2O + (2S,4S)-2-methyl-2,4-dihydroxydihydrofuran-3-one <=> (2S,4S)-2-methyl-2,3,3,4-tetrahydroxytetrahydrofuran in the intracellular. MNXR20794_i, no gene assigned.
- 2-Hydroxy-2,4-pentadienoate <=> (3Z)-2-oxopent-3-enoate in the intracellular. MNXR63002_i, no gene assigned.
- an AP(apurinic or apyrimidinic) site created by glycosylic bond cleavage <=> a damaged DNA (purine or pyrimidine) in the intracellular. MNXR24139_i (EC 3.2.2.23), encoded by MetaCyc_GH9V_114_MONOMER.
- 2,3-diketogulonate <=> 2-carboxy-L-xylonolactone in the intracellular. MNXR22398_i, no gene assigned.
- H2O + 2-carboxy-L-xylonolactone <=> H(+) + 2-carboxy-L-threo-pentonate in the intracellular. MNXR22399_i, no gene assigned.
- cyclic- 3,4-O-oxalyl-L-threonate <=> cyclic-2,3-O-oxalyl-L-threonate in the intracellular. MNXR22400_i, no gene assigned.
- ADP + phosphate + 4-(2'-carboxyphenyl)-4-oxobutyryl-CoA <=> CoA + 2-succinatobenzoate + ATP in the intracellular. MNXR37688_i (EC 6.2.1.26), encoded by MetaCyc_GH9V_1498_MONOMER.
- H(+) + dTDP + alpha-D-FucNAc4-(1->4)-beta-D-ManNAcA-(1->4)-D-GlcNAc-undecaprenyl diphosphate <=> beta-D-ManNAcA-(1->4)-alpha-D-GlcNAc-1-diphospho-ditrans,octacis-undecaprenol + dTDP-4-acetamido-4,6-dideoxy-D-galactose in the intracellular. MNXR61951_i (EC 2.4.1.-), encoded by MetaCyc_GH9V_4336_MONOMER.
- ATP + cob(I)yrinate a,c-diamide <=> adenosylcob(III)yrinate a,c-diamide + triphosphate(4-) in the intracellular. MNXR62102_i (EC 2.5.1.17), encoded by MetaCyc_GH9V_1336_MONOMER or MetaCyc_GH9V_1765_MONOMER or MetaCyc_GH9V_1786_MONOMER or MetaCyc_GH9V_2568_MONOMER.
- AMP + RNase II substrate with no poly-A tail <=> RNase II poly-A substrate mRNA in the intracellular. MNXR24324_i (EC 3.1.13.1), encoded by MetaCyc_GH9V_222_MONOMER or MetaCyc_GH9V_1490_MONOMER or MetaCyc_GH9V_2226_MONOMER or MetaCyc_GH9V_2548_MONOMER or MetaCyc_GH9V_4057_MONOMER.
- H(+) + N-carbamoylglycine <=> hydantoin + H2O in the intracellular. MNXR10991_i (EC 3.5.2.2), encoded by MetaCyc_GH9V_2838_MONOMER.
- ADP + single-stranded DNA + phosphate <=> a supercoiled duplex DNA + ATP in the intracellular. MNXR63871_i, encoded by MetaCyc_GH9V_98_MONOMER or MetaCyc_GH9V_2887_MONOMER or MetaCyc_GH9V_3079_MONOMER or MetaCyc_GH9V_4199_MONOMER or MetaCyc_GH9V_4309_MONOMER.
- peptidylproline (ω = 180) <=> peptidylproline (ω = 0) in the intracellular. MNXR49336_i (EC 5.2.1.8), encoded by MetaCyc_GH9V_3430_MONOMER or MetaCyc_GH9V_4352_MONOMER or MetaCyc_GH9V_366_MONOMER or MetaCyc_GH9V_381_MONOMER or MetaCyc_GH9V_383_MONOMER or MetaCyc_GH9V_3355_MONOMER or MetaCyc_GH9V_3771_MONOMER or MetaCyc_GH9V_4036_MONOMER.
- glycine + L-tyrosine zwitterion + L-aspartate(1-) + L-lysinium(1+) + L-threonine zwitterion + L-isoleucine zwitterion + L-leucine zwitterion + L-valine zwitterion + L-argininium(1+) + L-asparagine zwitterion + glutamate(1-) + L-glutamine zwitterion + L-proline + L-histidine zwitterion + L-alanine zwitterion + L-serine + L-cysteine zwitterion + L-methionine zwitterion + L-phenylalanine + L-tryptophan zwitterion + AMP + GMP(3-) + CMP + UMP(2-) + dAMP + dGMP(2-) + dCMP(2-) + dTMP + glycogen + ATP => ADP + phosphate + biomass in the biomass. BIOMASS_REACTION, no gene assigned.
- (3E)-5-oxopent-3-ene-1,2,5-tricarboxylate <=> (3E)-5-oxopent-3-ene-1,2,5-tricarboxylate in the intracellular. MNXR6708_i (EC 5.3.3.10), encoded by MetaCyc_GH9V_3874_MONOMER or MetaCyc_GH9V_3877_MONOMER.
- H2O + a phosphoprotein <=> protein polypeptide chain + phosphate in the intracellular. Phosphoprotein phosphohydrolase (EC 3.1.3.16), encoded by MetaCyc_GH9V_1999_MONOMER. KEGG R00164.
- ATP + protein polypeptide chain <=> a phosphoprotein + ADP in the intracellular. ATP:protein phosphotransferase (EC 2.7.1.13, 2.7.11.1, 2.7.11.10, 2.7.11.11, 2.7.11.12, 2.7.11.13, 2.7.11.17, 2.7.11.21, 2.7.11.22, 2.7.11.24, 2.7.11.25, 2.7.11.30, 2.7.11.8, 2.7.11.9, 2.7.12.1, 2.7.12.2), encoded by MetaCyc_GH9V_2667_MONOMER. KEGG R00162.
- H2O + protein polypeptide chain <=> aspartate(1-) + protein polypeptide chain in the intracellular. MNXR61766_i (EC 3.4.19.5), encoded by MetaCyc_GH9V_3040_MONOMER.
- ATP + long chain polyphosphate <=> long chain polyphosphate + ADP in the intracellular. MNXR20651_i (EC 2.7.4.1), encoded by MetaCyc_GH9V_1299_MONOMER.
- H2O + long chain polyphosphate <=> long chain polyphosphate + phosphate in the intracellular. MNXR20341_i (EC 3.6.1.11), encoded by MetaCyc_GH9V_1298_MONOMER.
- H(+) + 5-(methylsulfanyl)-2,3-dioxopentyl phosphate(2-) <=> 5-(methylsulfanyl)-2,3-dioxopentyl phosphate(2-) in the intracellular. MNXR20759_i (EC 5.3.2.5), encoded by MetaCyc_GH9V_3252_MONOMER.
- polypeptide <=> 2 polypeptide in the intracellular. MNXR19827_i (EC 3.4.11.-, 3.4.11.2, 3.4.21.-), encoded by MetaCyc_GH9V_2905_MONOMER.